One subsystem of ecModel_batch (SysBioChalmers/EnzymeConstrained_humanModels), a genome-scale metabolic model of Homo sapiens: 325 reactions and 82 genes (part 1 of 2).

1. (arm)
   5-pp-inspP5 + H2O => pmet_HMR_7654  (nucleus)
   Genes: IP6K2 or PPIP5K2 or PPIP5K1 or IP6K1

2. (No1)
   0.0092593 prot_Q9UHH9 [extracellular] + pmet_HMR_7654 [nucleus] => H+ [nucleus] + myo-inositol-hexakisphosphate [nucleus] + Pi [nucleus]
   Genes: IP6K2

3. (No2)
   7.3099e-06 prot_O43314 [extracellular] + pmet_HMR_7654 [nucleus] => H+ [nucleus] + myo-inositol-hexakisphosphate [nucleus] + Pi [nucleus]
   Genes: PPIP5K2

4. (No3)
   7.3099e-06 prot_Q6PFW1 [extracellular] + pmet_HMR_7654 [nucleus] => H+ [nucleus] + myo-inositol-hexakisphosphate [nucleus] + Pi [nucleus]
   Genes: PPIP5K1

5. (No4)
   0.0092593 prot_Q92551 [extracellular] + pmet_HMR_7654 [nucleus] => H+ [nucleus] + myo-inositol-hexakisphosphate [nucleus] + Pi [nucleus]
   Genes: IP6K1

6. (No1)
   1D-myo-inositol-1,3,4,6-tetrakisphosphate [nucleus] + ATP [nucleus] + 0.00014119 prot_Q8NFU5 [extracellular] => 1D-myo-inositol-1,3,4,5,6-pentakisphosphate [nucleus] + ADP [nucleus] + H+ [nucleus]
   Genes: IPMK

7. (arm)
   1D-myo-inositol-bisdiphosphate-tetrakisphosphate + 2 H2O => pmet_HMR_8836  (nucleus)
   Genes: IP6K2 or PPIP5K2 or PPIP5K1 or IP6K1

8. (No1)
   0.0092593 prot_Q9UHH9 [extracellular] + pmet_HMR_8836 [nucleus] => 1D-myo-inositol-1,3,4,5,6-pentakisphosphate [nucleus] + Pi [nucleus] + PPi [nucleus]
   Genes: IP6K2

9. (No2)
   7.3099e-06 prot_O43314 [extracellular] + pmet_HMR_8836 [nucleus] => 1D-myo-inositol-1,3,4,5,6-pentakisphosphate [nucleus] + Pi [nucleus] + PPi [nucleus]
   Genes: PPIP5K2

10. (No3)
   7.3099e-06 prot_Q6PFW1 [extracellular] + pmet_HMR_8836 [nucleus] => 1D-myo-inositol-1,3,4,5,6-pentakisphosphate [nucleus] + Pi [nucleus] + PPi [nucleus]
   Genes: PPIP5K1

11. (No4)
   0.0092593 prot_Q92551 [extracellular] + pmet_HMR_8836 [nucleus] => 1D-myo-inositol-1,3,4,5,6-pentakisphosphate [nucleus] + Pi [nucleus] + PPi [nucleus]
   Genes: IP6K1

12. Diphosphoinositol-1, 3, 4, 6-Tetrakisphosphate Diphosphohydrolase, Nucleus (arm)
   1D-myo-inositol-bisdiphosphate-tetrakisphosphate + H2O => pmet_PMI1346PHn  (nucleus)
   Genes: IP6K2 or IP6K1

13. Diphosphoinositol-1, 3, 4, 6-Tetrakisphosphate Diphosphohydrolase, Nucleus (No1)
   0.0092593 prot_Q9UHH9 [extracellular] + pmet_PMI1346PHn [nucleus] => 1D-myo-inositol-1,3,4,5,6-pentakisphosphate [nucleus] + H+ [nucleus] + Pi [nucleus]
   Genes: IP6K2

14. Diphosphoinositol-1, 3, 4, 6-Tetrakisphosphate Diphosphohydrolase, Nucleus (No2)
   0.0092593 prot_Q92551 [extracellular] + pmet_PMI1346PHn [nucleus] => 1D-myo-inositol-1,3,4,5,6-pentakisphosphate [nucleus] + H+ [nucleus] + Pi [nucleus]
   Genes: IP6K1

15. HMR_8801
   1D-myo-inositol-1,3,4-trisphosphate + H2O => inositol-1,3-bisphosphate + Pi  (cytosol)

16. (No1)
   H2O [cytosol] + inositol-1,3-bisphosphate [cytosol] + 2.8607e-07 prot_Q13496 [extracellular] => inositol-1-phosphate [cytosol] + Pi [cytosol]
   Genes: MTM1

17. (No1)
   inositol-1-phosphate [cytosol] + 0.00092593 prot_Q9NPH2 [extracellular] => glucose-6-phosphate [cytosol]
   Genes: ISYNA1

18. (No1)
   glucose-6-phosphate [cytosol] + 0.00092593 prot_Q9NPH2 [extracellular] => 1D-myo-inositol-3-phosphate [cytosol]
   Genes: ISYNA1

19. (arm)
   1D-myo-inositol-3-phosphate + H2O => pmet_HMR_6571  (cytosol)
   Genes: BPNT2 or IMPA1 or IMPA2

20. (No1)
   1.712e-05 prot_Q9NX62 [extracellular] + pmet_HMR_6571 [cytosol] => inositol [cytosol] + Pi [cytosol]
   Genes: BPNT2

21. (No2)
   1.712e-05 prot_P29218 [extracellular] + pmet_HMR_6571 [cytosol] => inositol [cytosol] + Pi [cytosol]
   Genes: IMPA1

22. (No3)
   1.712e-05 prot_O14732 [extracellular] + pmet_HMR_6571 [cytosol] => inositol [cytosol] + Pi [cytosol]
   Genes: IMPA2

23. (arm)
   H2O + inositol-1-phosphate => pmet_HMR_6540  (cytosol)
   Genes: BPNT2 or IMPA1 or IMPA2

24. (No1)
   1.712e-05 prot_Q9NX62 [extracellular] + pmet_HMR_6540 [cytosol] => inositol [cytosol] + Pi [cytosol]
   Genes: BPNT2

25. (No2)
   pmet_HMR_6540 [cytosol] + 1.712e-05 prot_P29218 [extracellular] => inositol [cytosol] + Pi [cytosol]
   Genes: IMPA1

26. (No3)
   pmet_HMR_6540 [cytosol] + 1.712e-05 prot_O14732 [extracellular] => inositol [cytosol] + Pi [cytosol]
   Genes: IMPA2

27. (arm)
   H2O + PI pool => pmet_HMR_0663  (cytosol)
   Genes: PLCB4 or PLCD4 or PLCG1 or PLCE1 or PLCB3 or PLCD3 or ENSG00000182621 or PLCD1

28. (No1)
   pmet_HMR_0663 [cytosol] + 3.2051e-07 prot_Q15147 [extracellular] => 1,2-diacylglycerol-LD-PI pool [cytosol] + inositol-1-phosphate [cytosol]
   Genes: PLCB4

29. (No2)
   pmet_HMR_0663 [cytosol] + 3.2051e-07 prot_Q9BRC7 [extracellular] => 1,2-diacylglycerol-LD-PI pool [cytosol] + inositol-1-phosphate [cytosol]
   Genes: PLCD4

30. (No3)
   pmet_HMR_0663 [cytosol] + 3.2051e-07 prot_P19174 [extracellular] => 1,2-diacylglycerol-LD-PI pool [cytosol] + inositol-1-phosphate [cytosol]
   Genes: PLCG1

31. (No4)
   pmet_HMR_0663 [cytosol] + 3.2051e-07 prot_Q9P212 [extracellular] => 1,2-diacylglycerol-LD-PI pool [cytosol] + inositol-1-phosphate [cytosol]
   Genes: PLCE1

32. (No5)
   pmet_HMR_0663 [cytosol] + 3.2051e-07 prot_Q01970 [extracellular] => 1,2-diacylglycerol-LD-PI pool [cytosol] + inositol-1-phosphate [cytosol]
   Genes: PLCB3

33. (No6)
   pmet_HMR_0663 [cytosol] + 3.2051e-07 prot_Q8N3E9 [extracellular] => 1,2-diacylglycerol-LD-PI pool [cytosol] + inositol-1-phosphate [cytosol]
   Genes: PLCD3

34. (No7)
   pmet_HMR_0663 [cytosol] + 3.2051e-07 prot_Q9NQ66 [extracellular] => 1,2-diacylglycerol-LD-PI pool [cytosol] + inositol-1-phosphate [cytosol]
   Genes: ENSG00000182621

35. (No8)
   pmet_HMR_0663 [cytosol] + 3.2051e-07 prot_P51178 [extracellular] => 1,2-diacylglycerol-LD-PI pool [cytosol] + inositol-1-phosphate [cytosol]
   Genes: PLCD1

36. (No1)
   ATP [cytosol] + PI pool [cytosol] + 0.015035 prot_Q8NEB9 [extracellular] => 1-phosphatidyl-1D-myo-inositol-3-phosphate [cytosol] + ADP [cytosol] + H+ [cytosol]
   Genes: PIK3C3

37. (arm)
   1-phosphatidyl-1D-myo-inositol-3-phosphate + H2O => pmet_HMR_6543  (cytosol)
   Genes: MTMR12 or MTM1

38. (No1)
   pmet_HMR_6543 [cytosol] + 2.8607e-07 prot_Q9C0I1 [extracellular] => PI pool [cytosol] + Pi [cytosol]
   Genes: MTMR12

39. (arm)
   ATP + PI pool => pmet_HMR_6546  (cytosol)
   Genes: PI4K2B or PI4KB or PI4K2A or PI4KA or ENSG00000281028

40. (No1)
   pmet_HMR_6546 [cytosol] + 0.00010028 prot_Q8TCG2 [extracellular] => 1-phosphatidyl-1D-myo-inositol-4-phosphate [cytosol] + ADP [cytosol] + H+ [cytosol]
   Genes: PI4K2B

41. (arm)
   1-phosphatidyl-1D-myo-inositol-4-phosphate + H2O => pmet_HMR_6547  (cytosol)
   Genes: PHPT1 or MTMR1 or MTMR2 or TNS2 or NT5DC3 or FIG4 or NT5C or SGPP1 or CTDSPL2 or MTMR6 or DUSP11 or PTPDC1 or MTMR14 or INPPL1 or PMPCA or INPP5F or NT5M or PLPP6 or SACM1L or MDP1

42. (No1)
   1.5432e-05 prot_Q9NRX4 [extracellular] + pmet_HMR_6547 [cytosol] => PI pool [cytosol] + Pi [cytosol]
   Genes: PHPT1

43. (arm)
   ATP + PI pool => pmet_HMR_6579  (cytosol)
   Genes: PIP5K1A or PIP5KL1 or PIP5K1C

44. (No1)
   0.00060106 prot_Q99755 [extracellular] + pmet_HMR_6579 [cytosol] => 1-phosphatidyl-1D-myo-inositol-5-phosphate [cytosol] + ADP [cytosol]
   Genes: PIP5K1A

45. (arm)
   1-phosphatidyl-1D-myo-inositol-5-phosphate + ATP => pmet_HMR_6554  (cytosol)
   Genes: PIP4K2A or PIP4K2C or PIP4K2B

46. (No1)
   pmet_HMR_6554 [cytosol] + 0.026455 prot_P48426 [extracellular] => ADP [cytosol] + phosphatidylinositol-4,5-bisphosphate [cytosol]
   Genes: PIP4K2A

47. (arm)
   H2O + phosphatidylinositol-4,5-bisphosphate => pmet_HMR_6552  (cytosol)
   Genes: SYNJ2 or OCRL or INPP5E or SYNJ1 or INPP5B

48. (No1)
   pmet_HMR_6552 [cytosol] + 0.00012816 prot_O15056 [extracellular] => 1-phosphatidyl-1D-myo-inositol-4-phosphate [cytosol] + Pi [cytosol]
   Genes: SYNJ2

49. (No1)
   1-phosphatidyl-1D-myo-inositol-4-phosphate [cytosol] + ATP [cytosol] + 7.7809e-07 prot_O00443 [extracellular] + 7.7809e-07 prot_O00750 [extracellular] => 1-phosphatidyl-1D-myo-inositol-3,4-bisphosphate [cytosol] + ADP [cytosol] + H+ [cytosol]
   Genes: PIK3C2A and PIK3C2B

50. (arm)
   1-phosphatidyl-1D-myo-inositol-3,4-bisphosphate + H2O => pmet_HMR_6549  (cytosol)
   Genes: INPP4A or INPP4B

51. (No1)
   pmet_HMR_6549 [cytosol] + 2.8607e-07 prot_Q96PE3 [extracellular] => 1-phosphatidyl-1D-myo-inositol-3-phosphate [cytosol] + Pi [cytosol]
   Genes: INPP4A

52. (No1)
   1-phosphatidyl-1D-myo-inositol-3-phosphate [cytosol] + ATP [cytosol] + 7.7809e-07 prot_Q9Y2I7 [extracellular] => 1-phosphatidyl-myo-inositol-3,5-bisphosphate [cytosol] + ADP [cytosol]
   Genes: PIKFYVE

53. (arm)
   1-phosphatidyl-myo-inositol-3,5-bisphosphate + H2O => pmet_HMR_6545  (cytosol)
   Genes: PHPT1 or MTMR1 or MTMR2 or TNS2 or NT5DC3 or FIG4 or NT5C or SGPP1 or CTDSPL2 or MTMR6 or DUSP11 or PTPDC1 or MTMR14 or INPPL1 or PMPCA or INPP5F or NT5M or PLPP6 or SACM1L or MDP1

54. (No1)
   pmet_HMR_6545 [cytosol] + 1.5432e-05 prot_Q9NRX4 [extracellular] => 1-phosphatidyl-1D-myo-inositol-3-phosphate [cytosol] + Pi [cytosol]
   Genes: PHPT1

55. (arm)
   1-phosphatidyl-1D-myo-inositol-3-phosphate + ATP => pmet_HMR_8813  (cytosol)
   Genes: PIP5K1A or PIP5KL1 or PIP5K1C

56. (No1)
   0.00060106 prot_Q99755 [extracellular] + pmet_HMR_8813 [cytosol] => 1-phosphatidyl-1D-myo-inositol-3,4-bisphosphate [cytosol] + ADP [cytosol] + H+ [cytosol]
   Genes: PIP5K1A

57. (No1)
   1-phosphatidyl-1D-myo-inositol-3,4-bisphosphate [cytosol] + H2O [cytosol] + 1.0767e-06 prot_P60484 [extracellular] => 1-phosphatidyl-1D-myo-inositol-4-phosphate [cytosol] + Pi [cytosol]
   Genes: PTEN

58. (arm)
   1-phosphatidyl-1D-myo-inositol-4-phosphate + ATP => pmet_HMR_6551  (cytosol)
   Genes: PIP5K1A or PIP5KL1 or PIP5K1C

59. (No1)
   pmet_HMR_6551 [cytosol] + 0.00060106 prot_Q99755 [extracellular] => ADP [cytosol] + H+ [cytosol] + phosphatidylinositol-4,5-bisphosphate [cytosol]
   Genes: PIP5K1A

60. (arm)
   H2O + phosphatidylinositol-4,5-bisphosphate => pmet_HMR_6553  (cytosol)
   Genes: PIP4P2 or PIP4P1

61. (No1)
   pmet_HMR_6553 [cytosol] + 2.8607e-07 prot_Q8N4L2 [extracellular] => 1-phosphatidyl-1D-myo-inositol-5-phosphate [cytosol] + Pi [cytosol]
   Genes: PIP4P2

62. (No1)
   1-phosphatidyl-1D-myo-inositol-5-phosphate [cytosol] + H2O [cytosol] + 1.0767e-06 prot_P60484 [extracellular] => PI pool [cytosol] + Pi [cytosol]
   Genes: PTEN

63. (arm)
   H2O + PI pool => pmet_HMR_8832  (cytosol)
   Genes: PLCB4 or PLCD4 or PLCG1 or PLCE1 or PLCB3 or PLCD3 or ENSG00000182621 or PLCD1

64. (No1)
   3.2051e-07 prot_Q15147 [extracellular] + pmet_HMR_8832 [cytosol] => 1,2-diacylglycerol-LD-TAG pool [cytosol] + H+ [cytosol] + inositol-1-phosphate [cytosol]
   Genes: PLCB4

65. (No2)
   3.2051e-07 prot_Q9BRC7 [extracellular] + pmet_HMR_8832 [cytosol] => 1,2-diacylglycerol-LD-TAG pool [cytosol] + H+ [cytosol] + inositol-1-phosphate [cytosol]
   Genes: PLCD4

66. (No3)
   3.2051e-07 prot_P19174 [extracellular] + pmet_HMR_8832 [cytosol] => 1,2-diacylglycerol-LD-TAG pool [cytosol] + H+ [cytosol] + inositol-1-phosphate [cytosol]
   Genes: PLCG1

67. (No4)
   3.2051e-07 prot_Q9P212 [extracellular] + pmet_HMR_8832 [cytosol] => 1,2-diacylglycerol-LD-TAG pool [cytosol] + H+ [cytosol] + inositol-1-phosphate [cytosol]
   Genes: PLCE1

68. (No5)
   3.2051e-07 prot_Q01970 [extracellular] + pmet_HMR_8832 [cytosol] => 1,2-diacylglycerol-LD-TAG pool [cytosol] + H+ [cytosol] + inositol-1-phosphate [cytosol]
   Genes: PLCB3

69. (No6)
   3.2051e-07 prot_Q8N3E9 [extracellular] + pmet_HMR_8832 [cytosol] => 1,2-diacylglycerol-LD-TAG pool [cytosol] + H+ [cytosol] + inositol-1-phosphate [cytosol]
   Genes: PLCD3

70. (No7)
   3.2051e-07 prot_Q9NQ66 [extracellular] + pmet_HMR_8832 [cytosol] => 1,2-diacylglycerol-LD-TAG pool [cytosol] + H+ [cytosol] + inositol-1-phosphate [cytosol]
   Genes: ENSG00000182621

71. (No8)
   3.2051e-07 prot_P51178 [extracellular] + pmet_HMR_8832 [cytosol] => 1,2-diacylglycerol-LD-TAG pool [cytosol] + H+ [cytosol] + inositol-1-phosphate [cytosol]
   Genes: PLCD1

72. (No1)
   1-phosphatidyl-1D-myo-inositol-5-phosphate [cytosol] + ATP [cytosol] + 0.015035 prot_Q8NEB9 [extracellular] => 1-phosphatidyl-myo-inositol-3,5-bisphosphate [cytosol] + ADP [cytosol] + H+ [cytosol]
   Genes: PIK3C3

73. (No1)
   1-phosphatidyl-1D-myo-inositol-5-phosphate [cytosol] + ATP [cytosol] + 0.015035 prot_Q8NEB9 [extracellular] => ADP [cytosol] + H+ [cytosol] + phosphatidylinositol-3,5-bisphosphate [cytosol]
   Genes: PIK3C3

74. (arm)
   H2O + phosphatidylinositol-3,5-bisphosphate => pmet_HMR_6591  (cytosol)
   Genes: PHPT1 or MTMR1 or MTMR2 or TNS2 or NT5DC3 or FIG4 or NT5C or SGPP1 or CTDSPL2 or MTMR6 or DUSP11 or PTPDC1 or MTMR14 or INPPL1 or PMPCA or INPP5F or NT5M or PLPP6 or SACM1L or MDP1

75. (No1)
   1.5432e-05 prot_Q9NRX4 [extracellular] + pmet_HMR_6591 [cytosol] => 1-phosphatidyl-1D-myo-inositol-5-phosphate [cytosol] + Pi [cytosol]
   Genes: PHPT1

76. (No2)
   2.8607e-07 prot_Q13613 [extracellular] + pmet_HMR_6591 [cytosol] => 1-phosphatidyl-1D-myo-inositol-5-phosphate [cytosol] + Pi [cytosol]
   Genes: MTMR1

77. (No3)
   2.8607e-07 prot_Q13614 [extracellular] + pmet_HMR_6591 [cytosol] => 1-phosphatidyl-1D-myo-inositol-5-phosphate [cytosol] + Pi [cytosol]
   Genes: MTMR2

78. (No4)
   2.8607e-07 prot_Q63HR2 [extracellular] + pmet_HMR_6591 [cytosol] => 1-phosphatidyl-1D-myo-inositol-5-phosphate [cytosol] + Pi [cytosol]
   Genes: TNS2

79. (No5)
   2.8607e-07 prot_Q86UY8 [extracellular] + pmet_HMR_6591 [cytosol] => 1-phosphatidyl-1D-myo-inositol-5-phosphate [cytosol] + Pi [cytosol]
   Genes: NT5DC3

80. (No6)
   2.8607e-07 prot_Q92562 [extracellular] + pmet_HMR_6591 [cytosol] => 1-phosphatidyl-1D-myo-inositol-5-phosphate [cytosol] + Pi [cytosol]
   Genes: FIG4

81. (No7)
   2.8607e-07 prot_Q8TCD5 [extracellular] + pmet_HMR_6591 [cytosol] => 1-phosphatidyl-1D-myo-inositol-5-phosphate [cytosol] + Pi [cytosol]
   Genes: NT5C

82. (No8)
   2.8607e-07 prot_Q9BX95 [extracellular] + pmet_HMR_6591 [cytosol] => 1-phosphatidyl-1D-myo-inositol-5-phosphate [cytosol] + Pi [cytosol]
   Genes: SGPP1

83. (No9)
   2.8607e-07 prot_Q05D32 [extracellular] + pmet_HMR_6591 [cytosol] => 1-phosphatidyl-1D-myo-inositol-5-phosphate [cytosol] + Pi [cytosol]
   Genes: CTDSPL2

84. (No10)
   2.8607e-07 prot_Q9Y217 [extracellular] + pmet_HMR_6591 [cytosol] => 1-phosphatidyl-1D-myo-inositol-5-phosphate [cytosol] + Pi [cytosol]
   Genes: MTMR6

85. (No11)
   2.8607e-07 prot_O75319 [extracellular] + pmet_HMR_6591 [cytosol] => 1-phosphatidyl-1D-myo-inositol-5-phosphate [cytosol] + Pi [cytosol]
   Genes: DUSP11

86. (No12)
   2.8607e-07 prot_A2A3K4 [extracellular] + pmet_HMR_6591 [cytosol] => 1-phosphatidyl-1D-myo-inositol-5-phosphate [cytosol] + Pi [cytosol]
   Genes: PTPDC1

87. (No13)
   2.8607e-07 prot_Q8NCE2 [extracellular] + pmet_HMR_6591 [cytosol] => 1-phosphatidyl-1D-myo-inositol-5-phosphate [cytosol] + Pi [cytosol]
   Genes: MTMR14

88. (No14)
   2.8607e-07 prot_O15357 [extracellular] + pmet_HMR_6591 [cytosol] => 1-phosphatidyl-1D-myo-inositol-5-phosphate [cytosol] + Pi [cytosol]
   Genes: INPPL1

89. (No15)
   0.00019841 prot_Q10713 [extracellular] + pmet_HMR_6591 [cytosol] => 1-phosphatidyl-1D-myo-inositol-5-phosphate [cytosol] + Pi [cytosol]
   Genes: PMPCA

90. (No16)
   1.712e-05 prot_Q9Y2H2 [extracellular] + pmet_HMR_6591 [cytosol] => 1-phosphatidyl-1D-myo-inositol-5-phosphate [cytosol] + Pi [cytosol]
   Genes: INPP5F

91. (No17)
   2.8607e-07 prot_Q9NPB1 [extracellular] + pmet_HMR_6591 [cytosol] => 1-phosphatidyl-1D-myo-inositol-5-phosphate [cytosol] + Pi [cytosol]
   Genes: NT5M

92. (No18)
   2.8607e-07 prot_Q8IY26 [extracellular] + pmet_HMR_6591 [cytosol] => 1-phosphatidyl-1D-myo-inositol-5-phosphate [cytosol] + Pi [cytosol]
   Genes: PLPP6

93. (No19)
   2.8607e-07 prot_Q9NTJ5 [extracellular] + pmet_HMR_6591 [cytosol] => 1-phosphatidyl-1D-myo-inositol-5-phosphate [cytosol] + Pi [cytosol]
   Genes: SACM1L

94. (No20)
   2.8607e-07 prot_Q86V88 [extracellular] + pmet_HMR_6591 [cytosol] => 1-phosphatidyl-1D-myo-inositol-5-phosphate [cytosol] + Pi [cytosol]
   Genes: MDP1

95. (arm)
   ATP + phosphatidylinositol-3,5-bisphosphate => pmet_HMR_6595  (cytosol)
   Genes: PIP5K1A or PIP5KL1 or PIP5K1C

96. (No1)
   0.00060106 prot_Q99755 [extracellular] + pmet_HMR_6595 [cytosol] => ADP [cytosol] + H+ [cytosol] + phosphatidylinositol-3,4,5-trisphosphate [cytosol]
   Genes: PIP5K1A

97. (No1)
   H2O [cytosol] + phosphatidylinositol-3,4,5-trisphosphate [cytosol] + 1.0767e-06 prot_P60484 [extracellular] => phosphatidylinositol-4,5-bisphosphate [cytosol] + Pi [cytosol]
   Genes: PTEN

98. (arm)
   ATP + phosphatidylinositol-4,5-bisphosphate => pmet_HMR_6555  (cytosol)
   Genes: (PIK3CA and PIK3R1) or PIK3CB or PIK3R2 or PIK3R3 or PIK3CD or PIK3R6

99. (No1)
   pmet_HMR_6555 [cytosol] + 1.7361 prot_P27986 [extracellular] + 1.7361 prot_P42336 [extracellular] => ADP [cytosol] + H+ [cytosol] + phosphatidylinositol-3,4,5-trisphosphate [cytosol]
   Genes: PIK3CA and PIK3R1

100. (arm)
   H2O + phosphatidylinositol-3,4,5-trisphosphate => pmet_HMR_6557  (cytosol)
   Genes: PHPT1 or MTMR1 or MTMR2 or TNS2 or NT5DC3 or FIG4 or NT5C or SGPP1 or CTDSPL2 or MTMR6 or DUSP11 or PTPDC1 or MTMR14 or INPPL1 or PMPCA or INPP5F or NT5M or PLPP6 or SACM1L or MDP1

101. (No1)
   1.5432e-05 prot_Q9NRX4 [extracellular] + pmet_HMR_6557 [cytosol] => 1-phosphatidyl-1D-myo-inositol-3,4-bisphosphate [cytosol] + Pi [cytosol]
   Genes: PHPT1

102. (arm)
   1-phosphatidyl-1D-myo-inositol-3,4-bisphosphate + ATP => pmet_HMR_6592  (cytosol)
   Genes: PIP5K1A or PIP5KL1 or PIP5K1C

103. (No1)
   0.00060106 prot_Q99755 [extracellular] + pmet_HMR_6592 [cytosol] => ADP [cytosol] + H+ [cytosol] + phosphatidylinositol-3,4,5-trisphosphate [cytosol]
   Genes: PIP5K1A

104. (No1)
   H2O [cytosol] + phosphatidylinositol-3,4,5-trisphosphate [cytosol] + 1.0767e-06 prot_P60484 [extracellular] => phosphatidylinositol-3,5-bisphosphate [cytosol] + Pi [cytosol]
   Genes: PTEN

105. (No2)
   0.00060106 prot_Q5T9C9 [extracellular] + pmet_HMR_6592 [cytosol] => ADP [cytosol] + H+ [cytosol] + phosphatidylinositol-3,4,5-trisphosphate [cytosol]
   Genes: PIP5KL1

106. (No3)
   0.00060106 prot_O60331 [extracellular] + pmet_HMR_6592 [cytosol] => ADP [cytosol] + H+ [cytosol] + phosphatidylinositol-3,4,5-trisphosphate [cytosol]
   Genes: PIP5K1C

107. (No2)
   2.8607e-07 prot_Q13613 [extracellular] + pmet_HMR_6557 [cytosol] => 1-phosphatidyl-1D-myo-inositol-3,4-bisphosphate [cytosol] + Pi [cytosol]
   Genes: MTMR1

108. (No3)
   2.8607e-07 prot_Q13614 [extracellular] + pmet_HMR_6557 [cytosol] => 1-phosphatidyl-1D-myo-inositol-3,4-bisphosphate [cytosol] + Pi [cytosol]
   Genes: MTMR2

109. (No4)
   2.8607e-07 prot_Q63HR2 [extracellular] + pmet_HMR_6557 [cytosol] => 1-phosphatidyl-1D-myo-inositol-3,4-bisphosphate [cytosol] + Pi [cytosol]
   Genes: TNS2

110. (No5)
   2.8607e-07 prot_Q86UY8 [extracellular] + pmet_HMR_6557 [cytosol] => 1-phosphatidyl-1D-myo-inositol-3,4-bisphosphate [cytosol] + Pi [cytosol]
   Genes: NT5DC3

111. (No6)
   2.8607e-07 prot_Q92562 [extracellular] + pmet_HMR_6557 [cytosol] => 1-phosphatidyl-1D-myo-inositol-3,4-bisphosphate [cytosol] + Pi [cytosol]
   Genes: FIG4

112. (No7)
   2.8607e-07 prot_Q8TCD5 [extracellular] + pmet_HMR_6557 [cytosol] => 1-phosphatidyl-1D-myo-inositol-3,4-bisphosphate [cytosol] + Pi [cytosol]
   Genes: NT5C

113. (No8)
   2.8607e-07 prot_Q9BX95 [extracellular] + pmet_HMR_6557 [cytosol] => 1-phosphatidyl-1D-myo-inositol-3,4-bisphosphate [cytosol] + Pi [cytosol]
   Genes: SGPP1

114. (No9)
   2.8607e-07 prot_Q05D32 [extracellular] + pmet_HMR_6557 [cytosol] => 1-phosphatidyl-1D-myo-inositol-3,4-bisphosphate [cytosol] + Pi [cytosol]
   Genes: CTDSPL2

115. (No10)
   2.8607e-07 prot_Q9Y217 [extracellular] + pmet_HMR_6557 [cytosol] => 1-phosphatidyl-1D-myo-inositol-3,4-bisphosphate [cytosol] + Pi [cytosol]
   Genes: MTMR6

116. (No11)
   2.8607e-07 prot_O75319 [extracellular] + pmet_HMR_6557 [cytosol] => 1-phosphatidyl-1D-myo-inositol-3,4-bisphosphate [cytosol] + Pi [cytosol]
   Genes: DUSP11

117. (No12)
   2.8607e-07 prot_A2A3K4 [extracellular] + pmet_HMR_6557 [cytosol] => 1-phosphatidyl-1D-myo-inositol-3,4-bisphosphate [cytosol] + Pi [cytosol]
   Genes: PTPDC1

118. (No13)
   2.8607e-07 prot_Q8NCE2 [extracellular] + pmet_HMR_6557 [cytosol] => 1-phosphatidyl-1D-myo-inositol-3,4-bisphosphate [cytosol] + Pi [cytosol]
   Genes: MTMR14

119. (No14)
   2.8607e-07 prot_O15357 [extracellular] + pmet_HMR_6557 [cytosol] => 1-phosphatidyl-1D-myo-inositol-3,4-bisphosphate [cytosol] + Pi [cytosol]
   Genes: INPPL1

120. (No15)
   0.00019841 prot_Q10713 [extracellular] + pmet_HMR_6557 [cytosol] => 1-phosphatidyl-1D-myo-inositol-3,4-bisphosphate [cytosol] + Pi [cytosol]
   Genes: PMPCA

121. (No16)
   1.712e-05 prot_Q9Y2H2 [extracellular] + pmet_HMR_6557 [cytosol] => 1-phosphatidyl-1D-myo-inositol-3,4-bisphosphate [cytosol] + Pi [cytosol]
   Genes: INPP5F

122. (No17)
   2.8607e-07 prot_Q9NPB1 [extracellular] + pmet_HMR_6557 [cytosol] => 1-phosphatidyl-1D-myo-inositol-3,4-bisphosphate [cytosol] + Pi [cytosol]
   Genes: NT5M

123. (No18)
   2.8607e-07 prot_Q8IY26 [extracellular] + pmet_HMR_6557 [cytosol] => 1-phosphatidyl-1D-myo-inositol-3,4-bisphosphate [cytosol] + Pi [cytosol]
   Genes: PLPP6

124. (No19)
   2.8607e-07 prot_Q9NTJ5 [extracellular] + pmet_HMR_6557 [cytosol] => 1-phosphatidyl-1D-myo-inositol-3,4-bisphosphate [cytosol] + Pi [cytosol]
   Genes: SACM1L

125. (No20)
   2.8607e-07 prot_Q86V88 [extracellular] + pmet_HMR_6557 [cytosol] => 1-phosphatidyl-1D-myo-inositol-3,4-bisphosphate [cytosol] + Pi [cytosol]
   Genes: MDP1

126. (No2)
   pmet_HMR_6555 [cytosol] + 7.7809e-07 prot_P42338 [extracellular] => ADP [cytosol] + H+ [cytosol] + phosphatidylinositol-3,4,5-trisphosphate [cytosol]
   Genes: PIK3CB

127. (No3)
   pmet_HMR_6555 [cytosol] + 1.7361 prot_O00459 [extracellular] => ADP [cytosol] + H+ [cytosol] + phosphatidylinositol-3,4,5-trisphosphate [cytosol]
   Genes: PIK3R2

128. (No4)
   pmet_HMR_6555 [cytosol] + 1.7361 prot_Q92569 [extracellular] => ADP [cytosol] + H+ [cytosol] + phosphatidylinositol-3,4,5-trisphosphate [cytosol]
   Genes: PIK3R3

129. (No5)
   pmet_HMR_6555 [cytosol] + 7.7809e-07 prot_O00329 [extracellular] => ADP [cytosol] + H+ [cytosol] + phosphatidylinositol-3,4,5-trisphosphate [cytosol]
   Genes: PIK3CD

130. (No6)
   pmet_HMR_6555 [cytosol] + 1.7361 prot_Q5UE93 [extracellular] => ADP [cytosol] + H+ [cytosol] + phosphatidylinositol-3,4,5-trisphosphate [cytosol]
   Genes: PIK3R6

131. (arm)
   H2O + phosphatidylinositol-4,5-bisphosphate => pmet_HMR_6559  (cytosol)
   Genes: PLCB4 or PLCD4 or PLCG1 or PLCE1 or PLCB3 or PLCD3 or ENSG00000182621 or PLCD1

132. (No1)
   3.2051e-07 prot_Q15147 [extracellular] + pmet_HMR_6559 [cytosol] => 1,2-diacylglycerol-LD-TAG pool [cytosol] + D-myo-inositol-1,4,5-trisphosphate [cytosol] + H+ [cytosol]
   Genes: PLCB4

133. (arm)
   D-myo-inositol-1,4,5-trisphosphate + H2O => pmet_HMR_6560  (cytosol)
   Genes: INPP5A or INPP5K or INPP5J

134. (No1)
   pmet_HMR_6560 [cytosol] + 9.6848e-07 prot_Q14642 [extracellular] => 1D-myo-inositol-1,4-bisphosphate [cytosol] + Pi [cytosol]
   Genes: INPP5A

135. (No1)
   1D-myo-inositol-1,4-bisphosphate [cytosol] + H2O [cytosol] + 3.0547e-05 prot_P49441 [extracellular] => 1D-myo-inositol-4-phosphate [cytosol] + Pi [cytosol]
   Genes: INPP1

136. (arm)
   1D-myo-inositol-4-phosphate + H2O => pmet_HMR_6562  (cytosol)
   Genes: BPNT2 or IMPA1 or IMPA2

137. (No1)
   1.712e-05 prot_Q9NX62 [extracellular] + pmet_HMR_6562 [cytosol] => inositol [cytosol] + Pi [cytosol]
   Genes: BPNT2

138. (No2)
   1.712e-05 prot_P29218 [extracellular] + pmet_HMR_6562 [cytosol] => inositol [cytosol] + Pi [cytosol]
   Genes: IMPA1

139. (No3)
   1.712e-05 prot_O14732 [extracellular] + pmet_HMR_6562 [cytosol] => inositol [cytosol] + Pi [cytosol]
   Genes: IMPA2

140. (No2)
   pmet_HMR_6560 [cytosol] + 9.6848e-07 prot_Q9BT40 [extracellular] => 1D-myo-inositol-1,4-bisphosphate [cytosol] + Pi [cytosol]
   Genes: INPP5K

141. (No3)
   pmet_HMR_6560 [cytosol] + 9.6848e-07 prot_Q15735 [extracellular] => 1D-myo-inositol-1,4-bisphosphate [cytosol] + Pi [cytosol]
   Genes: INPP5J

142. (arm)
   ATP + D-myo-inositol-1,4,5-trisphosphate => pmet_HMR_6563  (cytosol)
   Genes: ITPKC or ITPKA

143. (No1)
   pmet_HMR_6563 [cytosol] + 0.00025253 prot_Q96DU7 [extracellular] => 1D-myo-inositol-1,3,4,5-tetrakisphosphate [cytosol] + ADP [cytosol] + H+ [cytosol]
   Genes: ITPKC

144. (No1)
   1D-myo-inositol-1,3,4,5-tetrakisphosphate [cytosol] + H2O [cytosol] + 0.026455 prot_Q9UNW1 [extracellular] => D-myo-inositol-1,4,5-trisphosphate [cytosol] + Pi [cytosol]
   Genes: MINPP1

145. (No1)
   ATP [cytosol] + D-myo-inositol-1,4,5-trisphosphate [cytosol] + 0.00014119 prot_Q8NFU5 [extracellular] => 1D-myo-inositol-1,4,5,6-tetrakisphosphate [cytosol] + ADP [cytosol] + H+ [cytosol]
   Genes: IPMK

146. (No1)
   1D-myo-inositol-1,4,5,6-tetrakisphosphate [cytosol] + ATP [cytosol] + 0.00014119 prot_Q8NFU5 [extracellular] => 1D-myo-inositol-1,3,4,5,6-pentakisphosphate [cytosol] + ADP [cytosol] + H+ [cytosol]
   Genes: IPMK

147. (No1)
   1D-myo-inositol-1,3,4,5,6-pentakisphosphate [cytosol] + ADP [cytosol] + H+ [cytosol] + 1.3889e-05 prot_Q13572 [extracellular] => 1D-myo-inositol-3,4,5,6-tetrakisphosphate [cytosol] + ATP [cytosol]
   Genes: ITPK1

148. (reversible) (No1)
   1D-myo-inositol-3,4,5,6-tetrakisphosphate [cytosol] + ATP [cytosol] + 1.3889e-05 prot_Q13572 [extracellular] => 1D-myo-inositol-1,3,4,5,6-pentakisphosphate [cytosol] + ADP [cytosol] + H+ [cytosol]
   Genes: ITPK1

149. (No1)
   1D-myo-inositol-1,3,4,5,6-pentakisphosphate [cytosol] + ATP [cytosol] + 0.00037844 prot_Q9H8X2 [extracellular] => ADP [cytosol] + H+ [cytosol] + myo-inositol-hexakisphosphate [cytosol]
   Genes: IPPK

150. (arm)
   ATP + myo-inositol-hexakisphosphate => pmet_HMR_7652  (cytosol)
   Genes: IP6K2 or PPIP5K2 or PPIP5K1 or IP6K1

151. (No1)
   pmet_HMR_7652 [cytosol] + 0.0092593 prot_Q9UHH9 [extracellular] => 5-pp-inspP5 [cytosol] + ADP [cytosol]
   Genes: IP6K2

152. (arm)
   5-pp-inspP5 + H2O => pmet_HMR_7655  (cytosol)
   Genes: NUDT4 or NUDT3

153. (No1)
   pmet_HMR_7655 [cytosol] + 1.1574e-06 prot_Q9NZJ9 [extracellular] => H+ [cytosol] + myo-inositol-hexakisphosphate [cytosol] + Pi [cytosol]
   Genes: NUDT4

154. (No2)
   pmet_HMR_7655 [cytosol] + 1.1574e-06 prot_O95989 [extracellular] => H+ [cytosol] + myo-inositol-hexakisphosphate [cytosol] + Pi [cytosol]
   Genes: NUDT3

155. (arm)
   5-pp-inspP5 + ATP => pmet_HMR_7656  (cytosol)
   Genes: PPIP5K2 or PPIP5K1

156. (No1)
   7.3099e-06 prot_O43314 [extracellular] + pmet_HMR_7656 [cytosol] => 1D-myo-inositol-bisdiphosphate-tetrakisphosphate [cytosol] + ADP [cytosol]
   Genes: PPIP5K2

157. (arm)
   1D-myo-inositol-bisdiphosphate-tetrakisphosphate + 2 H2O => pmet_HMR_8835  (cytosol)
   Genes: IP6K2 or PPIP5K2 or PPIP5K1 or IP6K1

158. (No1)
   0.0092593 prot_Q9UHH9 [extracellular] + pmet_HMR_8835 [cytosol] => 1D-myo-inositol-1,3,4,5,6-pentakisphosphate [cytosol] + Pi [cytosol] + PPi [cytosol]
   Genes: IP6K2

159. (No2)
   7.3099e-06 prot_O43314 [extracellular] + pmet_HMR_8835 [cytosol] => 1D-myo-inositol-1,3,4,5,6-pentakisphosphate [cytosol] + Pi [cytosol] + PPi [cytosol]
   Genes: PPIP5K2

160. (No3)
   7.3099e-06 prot_Q6PFW1 [extracellular] + pmet_HMR_8835 [cytosol] => 1D-myo-inositol-1,3,4,5,6-pentakisphosphate [cytosol] + Pi [cytosol] + PPi [cytosol]
   Genes: PPIP5K1

161. (No4)
   0.0092593 prot_Q92551 [extracellular] + pmet_HMR_8835 [cytosol] => 1D-myo-inositol-1,3,4,5,6-pentakisphosphate [cytosol] + Pi [cytosol] + PPi [cytosol]
   Genes: IP6K1

162. Diphosphoinositol-1, 3, 4, 6-Tetrakisphosphate Diphosphohydrolase (No1)
   1D-myo-inositol-bisdiphosphate-tetrakisphosphate [cytosol] + H2O [cytosol] + 0.0092593 prot_Q92551 [extracellular] => 1D-myo-inositol-1,3,4,5,6-pentakisphosphate [cytosol] + H+ [cytosol] + Pi [cytosol]
   Genes: IP6K1

163. (No2)
   7.3099e-06 prot_Q6PFW1 [extracellular] + pmet_HMR_7656 [cytosol] => 1D-myo-inositol-bisdiphosphate-tetrakisphosphate [cytosol] + ADP [cytosol]
   Genes: PPIP5K1

164. (No2)
   pmet_HMR_7652 [cytosol] + 7.3099e-06 prot_O43314 [extracellular] => 5-pp-inspP5 [cytosol] + ADP [cytosol]
   Genes: PPIP5K2

Subsystem: Inositol phosphate metabolism